One subsystem of The Consensus Genome-Scale Metabolic Model of Yeast (hongzhonglu/digital_cell_course), a genome-scale metabolic model of Saccharomyces cerevisiae S288C: 27 reactions and 28 genes.

reaction | equation | compartment | EC | gene rule | PMID
arginyl-tRNA synthetase | ATP + L-arginine + tRNA(Arg) => AMP + Arg-tRNA(Arg) + diphosphate | cytoplasm | 6.1.1.19 | YDR341C | -
Asparaginyl-tRNA synthetase | ATP + L-asparagine + tRNA(Asn) => AMP + Asn-tRNA(Asn) + diphosphate | cytoplasm | 6.1.1.22 | DED81 | 9605503
asparaginyl-tRNA synthetase, miotchondrial | ATP + L-asparagine + tRNA(Asn) => AMP + Asn-tRNA(Asn) + diphosphate | mitochondrion | 6.1.1.22 | SLM5 | 9605503
Aspartyl-tRNA synthetase | ATP + L-aspartate + tRNA(Asp) => AMP + Asp-tRNA(Asp) + diphosphate | cytoplasm | 6.1.1.12 | DPS1 | 3902099
cysteinyl-tRNA synthetase | ATP + L-cysteine + tRNA(Cys) => AMP + Cys-tRNA(Cys) + diphosphate | cytoplasm | 6.1.1.16 | CRS1 | 9523015
glutaminyl-tRNA synthetase | ATP + L-glutamine + tRNA(Gln) => AMP + diphosphate + Gln-tRNA(Gln) | cytoplasm | 6.1.1.18 | GLN4 | 2991203
glutamyl-tRNA synthetase | ATP + L-glutamate + tRNA(Glu) => AMP + diphosphate + Glu-tRNA(Glu) | cytoplasm | 6.1.1.17 | GUS1 | -
histidyl-tRNA synthetase | ATP + L-histidine + tRNA(His) => AMP + diphosphate + His-tRNA(His) | cytoplasm | 6.1.1.21 | HTS1 | 1459448
histidyl-tRNA synthetase | ATP + L-histidine + tRNA(His) => AMP + diphosphate + His-tRNA(His) | mitochondrion | 6.1.1.21 | HTS1 | 1459448
isoleucyl-tRNA synthetase | ATP + L-isoleucine + tRNA(Ile) => AMP + diphosphate + Ile-tRNA(Ile) | cytoplasm | 6.1.1.5 | ILS1 | 7619074
leucyl-tRNA synthetase | ATP + L-leucine + tRNA(Leu) => AMP + diphosphate + Leu-tRNA(Leu) | cytoplasm | 6.1.1.4 | CDC60 | 9742237
leucyl-tRNA synthetase | ATP + L-leucine + tRNA(Leu) => AMP + diphosphate + Leu-tRNA(Leu) | mitochondrion | 6.1.1.4 | NAM2 | 1990003
lysyl-tRNA synthetase | ATP + L-lysine + tRNA(Lys) => AMP + diphosphate + Lys-tRNA(Lys) | cytoplasm | 6.1.1.6 | KRS1 | 2903861
lysyl-tRNA synthetase | ATP + L-lysine + tRNA(Lys) => AMP + diphosphate + Lys-tRNA(Lys) | mitochondrion | 6.1.1.6 | MSK1 | 2016746
methionyl-tRNA synthetase | ATP + L-methionine + tRNA(Met) => AMP + diphosphate + Met-tRNA(Met) | cytoplasm | 6.1.1.10 | MES1 | 6304034
phenylalanyl-tRNA synthetase | ATP + L-phenylalanine + tRNA(Phe) => AMP + diphosphate + Phe-tRNA(Phe) | cytoplasm | 6.1.1.20 | FRS2 and FRS1 | 3049607
prolyl-tRNA synthetase | ATP + L-proline + tRNA(Pro) => AMP + diphosphate + Pro-tRNA(Pro) | cytoplasm | 6.1.1.15 | YHR020W | -
seryl-tRNA synthetase | ATP + L-serine + tRNA(Ser) => AMP + diphosphate + Ser-tRNA(Ser) | cytoplasm | 6.1.1.11 | SES1 or DIA4 | 3031581
threonyl-tRNA synthetase | ATP + L-threonine + tRNA(Thr) => AMP + diphosphate + Thr-tRNA(Thr) | cytoplasm | 6.1.1.3 | THS1 | 2995918
tryptophanyl-tRNA synthetase | ATP + L-tryptophan + tRNA(Trp) => AMP + diphosphate + Trp-tRNA(Trp) | cytoplasm | 6.1.1.2 | WRS1 | 9046085
tryptophanyl-tRNA synthetase | ATP + L-tryptophan + tRNA(Trp) => AMP + diphosphate + Trp-tRNA(Trp) | mitochondrion | 6.1.1.2 | MSW1 | 2999114
valyl-tRNA synthetase | ATP + L-valine + tRNA(Val) => AMP + diphosphate + Val-tRNA(Val) | cytoplasm | 6.1.1.9 | VAS1 | 3294828
D-aminoacyl-tRNA deacylase (DTD) (EC 3.1.1.96) (D-tyrosyl-tRNA(Tyr) deacylase) (Gly-tRNA(Ala) deacylase) (EC 3.1.1.-) | H2O + Glycyl-tRNA(Ala) <=> H+ + L-glycine + tRNA(Ala) | cytoplasm | 3.1.1.96, 3.1.1.- | DTD1 | -
glycyl-tRNA synthetase | ATP + L-glycine + tRNA(Gly) => AMP + diphosphate + Gly-tRNA(Gly) | cytoplasm | 6.1.1.14 | GRS1 or GRS2 | 10874035
alanyl-tRNA synthetase | ATP + L-alanine + tRNA(Ala) => Ala-tRNA(Ala) + AMP + diphosphate | cytoplasm | 6.1.1.7 | ALA1 | 7761427
D-aminoacyl-tRNA deacylase (DTD) (EC 3.1.1.96) (D-tyrosyl-tRNA(Tyr) deacylase) (Gly-tRNA(Ala) deacylase) (EC 3.1.1.-) | H2O + D-tyrosyl-tRNA(Tyr) <=> H+ + tRNA(Tyr) + D-tyrosine | cytoplasm | 3.1.1.96, 3.1.1.- | DTD1 | -
tyrosyl-tRNA synthetase | ATP + L-tyrosine + tRNA(Tyr) => AMP + diphosphate + Tyr-tRNA(Tyr) | cytoplasm | 6.1.1.1 | TYS1 | 8509419

Genes: ALA1, YDR341C, DED81, SLM5, DPS1, CRS1, GLN4, GUS1, GRS1, GRS2, HTS1, ILS1, CDC60, NAM2, KRS1, MSK1, MES1, FRS2, FRS1, YHR020W, SES1, DIA4, THS1, WRS1, MSW1, TYS1, VAS1, DTD1

Subsystem: tRNA metabolism